A KEGG organism pathway
Organism: Peptacetobacter hiranonis (Prokaryotes > Bacteria > Clostridia > Peptacetobacter)
Derived from the reference map by orthology, which does not show that the pathway is active here.

[Reaction sequence 1]
Step 1: Acetyl-[acyl-carrier protein] + Malonyl-[acyl-carrier protein] => Acetoacetyl-[acp]. Acetyl-[acyl-carrier protein] + Malonyl-[acyl-carrier protein] <=> Acetoacetyl-[acp] + CO2 + Acyl-carrier protein (R04355, EC 2.3.1.179). Catalysed by 3-oxoacyl-[acyl-carrier-protein] synthase II: fabF (KGNDJEFE_00922).
Step 2: Acetoacetyl-[acp] => (3R)-3-Hydroxybutanoyl-[acyl-carrier protein]. (3R)-3-Hydroxybutanoyl-[acyl-carrier protein] + NADP+ <=> Acetoacetyl-[acp] + NADPH + H+ (R04533, EC 1.1.1.100). Catalysed by 3-oxoacyl-[acyl-carrier protein] reductase: baiA2 (KGNDJEFE_00404), fabG_1 (KGNDJEFE_00877), fabG_2 (KGNDJEFE_00920).
Step 3: (3R)-3-Hydroxybutanoyl-[acyl-carrier protein] => But-2-enoyl-[acyl-carrier protein]. (3R)-3-Hydroxybutanoyl-[acyl-carrier protein] <=> But-2-enoyl-[acyl-carrier protein] + H2O (R04428, EC 4.2.1.59). Catalysed by 3-hydroxyacyl-[acyl-carrier-protein] dehydratase: fabZ (KGNDJEFE_00348).
Step 4: But-2-enoyl-[acyl-carrier protein] => Butyryl-[acp]. Butyryl-[acp] + NAD+ <=> But-2-enoyl-[acyl-carrier protein] + NADH + H+ (R04429, EC 1.3.1.9). Catalysed by enoyl-[acyl-carrier protein] reductase II: KGNDJEFE_00918.
Step 5: Butyryl-[acp] + Malonyl-[acyl-carrier protein] => 3-Oxohexanoyl-[acp]. Butyryl-[acp] + Malonyl-[acyl-carrier protein] <=> 3-Oxohexanoyl-[acp] + CO2 + Acyl-carrier protein (R04952, EC 2.3.1.179). Catalysed by 3-oxoacyl-[acyl-carrier-protein] synthase II: fabF.
Step 6: 3-Oxohexanoyl-[acp] => (3R)-3-Hydroxyhexanoyl-[acyl-carrier protein]. (3R)-3-Hydroxyhexanoyl-[acyl-carrier protein] + NADP+ <=> 3-Oxohexanoyl-[acp] + NADPH + H+ (R04953, EC 1.1.1.100). Catalysed by 3-oxoacyl-[acyl-carrier protein] reductase: baiA2, fabG_1, fabG_2.
Step 7: (3R)-3-Hydroxyhexanoyl-[acyl-carrier protein] => trans-Hex-2-enoyl-[acp]. (3R)-3-Hydroxyhexanoyl-[acyl-carrier protein] <=> trans-Hex-2-enoyl-[acp] + H2O (R04954, EC 4.2.1.59). Catalysed by 3-hydroxyacyl-[acyl-carrier-protein] dehydratase: fabZ.
Step 8: trans-Hex-2-enoyl-[acp] => Hexanoyl-[acp]. Hexanoyl-[acp] + NAD+ <=> trans-Hex-2-enoyl-[acp] + NADH + H+ (R04955, EC 1.3.1.9). Catalysed by enoyl-[acyl-carrier protein] reductase II: KGNDJEFE_00918.
Step 9: Hexanoyl-[acp] + Malonyl-[acyl-carrier protein] => 3-Oxooctanoyl-[acp]. Hexanoyl-[acp] + Malonyl-[acyl-carrier protein] <=> 3-Oxooctanoyl-[acp] + CO2 + Acyl-carrier protein (R04957, EC 2.3.1.179). Catalysed by 3-oxoacyl-[acyl-carrier-protein] synthase II: fabF.
Step 10: 3-Oxooctanoyl-[acp] => (3R)-3-Hydroxyoctanoyl-[acyl-carrier protein]. (3R)-3-Hydroxyoctanoyl-[acyl-carrier protein] + NADP+ <=> 3-Oxooctanoyl-[acp] + NADPH + H+ (R04536, EC 1.1.1.100). Catalysed by 3-oxoacyl-[acyl-carrier protein] reductase: baiA2, fabG_1, fabG_2.
Step 11: (3R)-3-Hydroxyoctanoyl-[acyl-carrier protein] => trans-Oct-2-enoyl-[acp]. (3R)-3-Hydroxyoctanoyl-[acyl-carrier protein] <=> trans-Oct-2-enoyl-[acp] + H2O (R04537, EC 4.2.1.59). Catalysed by 3-hydroxyacyl-[acyl-carrier-protein] dehydratase: fabZ.
Step 12: trans-Oct-2-enoyl-[acp] => Octanoyl-[acp]. Octanoyl-[acp] + NAD+ <=> trans-Oct-2-enoyl-[acp] + NADH + H+ (R04958, EC 1.3.1.9). Catalysed by enoyl-[acyl-carrier protein] reductase II: KGNDJEFE_00918.
Step 13: Octanoyl-[acp] + Malonyl-[acyl-carrier protein] => 3-Oxodecanoyl-[acp]. Octanoyl-[acp] + Malonyl-[acyl-carrier protein] <=> 3-Oxodecanoyl-[acp] + CO2 + Acyl-carrier protein (R04960, EC 2.3.1.179). Catalysed by 3-oxoacyl-[acyl-carrier-protein] synthase II: fabF.
Step 14: 3-Oxodecanoyl-[acp] => (3R)-3-Hydroxydecanoyl-[acyl-carrier protein]. (3R)-3-Hydroxydecanoyl-[acyl-carrier protein] + NADP+ <=> 3-Oxodecanoyl-[acp] + NADPH (R04534, EC 1.1.1.100). Catalysed by 3-oxoacyl-[acyl-carrier protein] reductase: baiA2, fabG_1, fabG_2.
Step 15: (3R)-3-Hydroxydecanoyl-[acyl-carrier protein] => trans-Dec-2-enoyl-[acp]. (3R)-3-Hydroxydecanoyl-[acyl-carrier protein] <=> trans-Dec-2-enoyl-[acp] + H2O (R04535, EC 4.2.1.59). Catalysed by 3-hydroxyacyl-[acyl-carrier-protein] dehydratase: fabZ.
Step 16: trans-Dec-2-enoyl-[acp] => Decanoyl-[acp]. Decanoyl-[acp] + NAD+ <=> trans-Dec-2-enoyl-[acp] + NADH + H+ (R04961, EC 1.3.1.9). Catalysed by enoyl-[acyl-carrier protein] reductase II: KGNDJEFE_00918.
Step 17: Decanoyl-[acp] + Malonyl-[acyl-carrier protein] => 3-Oxododecanoyl-[acp]. Decanoyl-[acp] + Malonyl-[acyl-carrier protein] <=> 3-Oxododecanoyl-[acp] + CO2 + Acyl-carrier protein (R04963, EC 2.3.1.179). Catalysed by 3-oxoacyl-[acyl-carrier-protein] synthase II: fabF.
Step 18: 3-Oxododecanoyl-[acp] => (3R)-3-Hydroxydodecanoyl-[acyl-carrier protein]. (3R)-3-Hydroxydodecanoyl-[acyl-carrier protein] + NADP+ <=> 3-Oxododecanoyl-[acp] + NADPH + H+ (R04964, EC 1.1.1.100). Catalysed by 3-oxoacyl-[acyl-carrier protein] reductase: baiA2, fabG_1, fabG_2.
Step 19: (3R)-3-Hydroxydodecanoyl-[acyl-carrier protein] => trans-Dodec-2-enoyl-[acp]. (3R)-3-Hydroxydodecanoyl-[acyl-carrier protein] <=> trans-Dodec-2-enoyl-[acp] + H2O (R04965, EC 4.2.1.59). Catalysed by 3-hydroxyacyl-[acyl-carrier-protein] dehydratase: fabZ.
Step 20: trans-Dodec-2-enoyl-[acp] => Dodecanoyl-[acyl-carrier protein]. Dodecanoyl-[acyl-carrier protein] + NAD+ <=> trans-Dodec-2-enoyl-[acp] + NADH + H+ (R04724, EC 1.3.1.9). Catalysed by enoyl-[acyl-carrier protein] reductase II: KGNDJEFE_00918.
Step 21: Dodecanoyl-[acyl-carrier protein] + Malonyl-[acyl-carrier protein] => 3-Oxotetradecanoyl-[acp]. Dodecanoyl-[acyl-carrier protein] + Malonyl-[acyl-carrier protein] <=> 3-Oxotetradecanoyl-[acp] + CO2 + Acyl-carrier protein (R04726, EC 2.3.1.179). Catalysed by 3-oxoacyl-[acyl-carrier-protein] synthase II: fabF.
Step 22: 3-Oxotetradecanoyl-[acp] => (3R)-3-Hydroxytetradecanoyl-[acyl-carrier protein]. (3R)-3-Hydroxytetradecanoyl-[acyl-carrier protein] + NADP+ <=> 3-Oxotetradecanoyl-[acp] + NADPH + H+ (R04566, EC 1.1.1.100). Catalysed by 3-oxoacyl-[acyl-carrier protein] reductase: baiA2, fabG_1, fabG_2.
Step 23: (3R)-3-Hydroxytetradecanoyl-[acyl-carrier protein] => trans-Tetradec-2-enoyl-[acp]. (3R)-3-Hydroxytetradecanoyl-[acyl-carrier protein] <=> trans-Tetradec-2-enoyl-[acp] + H2O (R04568, EC 4.2.1.59). Catalysed by 3-hydroxyacyl-[acyl-carrier-protein] dehydratase: fabZ.
Step 24: trans-Tetradec-2-enoyl-[acp] => Tetradecanoyl-[acp]. Tetradecanoyl-[acp] + NAD+ <=> trans-Tetradec-2-enoyl-[acp] + NADH + H+ (R04966, EC 1.3.1.9). Catalysed by enoyl-[acyl-carrier protein] reductase II: KGNDJEFE_00918.
Step 25: Tetradecanoyl-[acp] + Malonyl-[acyl-carrier protein] => 3-Oxohexadecanoyl-[acp]. Tetradecanoyl-[acp] + Malonyl-[acyl-carrier protein] <=> 3-Oxohexadecanoyl-[acp] + CO2 + Acyl-carrier protein (R04968, EC 2.3.1.179). Catalysed by 3-oxoacyl-[acyl-carrier-protein] synthase II: fabF.
Step 26: 3-Oxohexadecanoyl-[acp] => (3R)-3-Hydroxypalmitoyl-[acyl-carrier protein]. (3R)-3-Hydroxypalmitoyl-[acyl-carrier protein] + NADP+ <=> 3-Oxohexadecanoyl-[acp] + NADPH + H+ (R04543, EC 1.1.1.100). Catalysed by 3-oxoacyl-[acyl-carrier protein] reductase: baiA2, fabG_1, fabG_2.
Step 27: (3R)-3-Hydroxypalmitoyl-[acyl-carrier protein] => trans-Hexadec-2-enoyl-[acp]. (3R)-3-Hydroxypalmitoyl-[acyl-carrier protein] <=> trans-Hexadec-2-enoyl-[acp] + H2O (R04544, EC 4.2.1.59). Catalysed by 3-hydroxyacyl-[acyl-carrier-protein] dehydratase: fabZ.
Step 28: trans-Hexadec-2-enoyl-[acp] => Hexadecanoyl-[acp]. Hexadecanoyl-[acp] + NAD+ <=> trans-Hexadec-2-enoyl-[acp] + NADH + H+ (R04969, EC 1.3.1.9). Catalysed by enoyl-[acyl-carrier protein] reductase II: KGNDJEFE_00918.

[Reaction sequence 2 (genes listed for only part of it)]
Step 1: Acetyl-CoA => Malonyl-CoA. ATP + Acetyl-CoA + HCO3- <=> ADP + Orthophosphate + Malonyl-CoA (R00742, EC 6.4.1.2). Catalysed by acetyl-CoA carboxylase, biotin carboxylase subunit: accC (KGNDJEFE_01191); acetyl-CoA carboxylase carboxyl transferase subunit alpha: accA (KGNDJEFE_01189); acetyl-CoA carboxylase carboxyl transferase subunit beta: accD (KGNDJEFE_01190); acetyl-CoA carboxylase biotin carboxyl carrier protein: accB (KGNDJEFE_01192).
Step 2: Malonyl-CoA => Malonyl-[acyl-carrier protein]. Malonyl-CoA + Acyl-carrier protein <=> CoA + Malonyl-[acyl-carrier protein] (R01626, EC 2.3.1.39). Catalysed by [acyl-carrier-protein] S-malonyltransferase: fabD (KGNDJEFE_00919).
Step 3: From the substrate of step 1: Acetyl-CoA => Acetyl-[acyl-carrier protein]. Reaction R01624. No gene is listed for this step.
Step 4: Acetyl-[acyl-carrier protein] + Malonyl-[acyl-carrier protein] => Acetoacetyl-[acp]. Reaction R04355 (fabF), as in step 1 of reaction sequence 1.
  Alternative to steps 3-4: Acetyl-CoA + Malonyl-[acyl-carrier protein] => Acetoacetyl-[acp]. Acetyl-CoA + Malonyl-[acyl-carrier protein] <=> Acetoacetyl-[acp] + CoA + CO2 (R10707, EC 2.3.1.180). Catalysed by 3-oxoacyl-[acyl-carrier-protein] synthase III: fabH (KGNDJEFE_00917).

[Further reactions]
  Hexadecanoyl-[acp] => 3-Oxostearoyl-[acp]. Hexadecanoyl-[acp] + Malonyl-[acyl-carrier protein] <=> 3-Oxostearoyl-[acp] + Acyl-carrier protein + CO2 (R07762, EC 2.3.1.179). Catalysed by 3-oxoacyl-[acyl-carrier-protein] synthase II: fabF.
  3-Oxostearoyl-[acp] => (3R)-3-Hydroxyoctadecanoyl-[acyl-carrier protein]. 3-Oxostearoyl-[acp] + NADPH + H+ <=> (3R)-3-Hydroxyoctadecanoyl-[acyl-carrier protein] + NADP+ (R07763, EC 1.1.1.100). Catalysed by 3-oxoacyl-[acyl-carrier protein] reductase: baiA2, fabG_1, fabG_2.
  (3R)-3-Hydroxyoctadecanoyl-[acyl-carrier protein] => (2E)-Octadecenoyl-[acp]. (3R)-3-Hydroxyoctadecanoyl-[acyl-carrier protein] <=> (2E)-Octadecenoyl-[acp] + H2O (R07764, EC 2.3.1.-, 4.2.1.-). Catalysed by 3-hydroxyacyl-[acyl-carrier-protein] dehydratase: fabZ.
  (2E)-Octadecenoyl-[acp] => Octadecanoyl-[acyl-carrier protein]. (2E)-Octadecenoyl-[acp] + NADH + H+ <=> Octadecanoyl-[acyl-carrier protein] + NAD+ (R07765, EC 1.3.1.9). Catalysed by enoyl-[acyl-carrier protein] reductase II: KGNDJEFE_00918.

Name of this pathway: Fatty acid metabolism - Peptacetobacter hiranonis
KEGG pathway phx01212
Class: Pathway map

[Modules complete in this genome]
  Fatty acid biosynthesis, initiation (M00082)
  Fatty acid biosynthesis, elongation (M00083)
